Ribosome - Bartonella tribocorum CIP 105476
KEGG pathway btr03010
Organism: Bartonella tribocorum CIP 105476 (Prokaryotes > Bacteria > Alphaproteobacteria > Bartonella)
Genes are placed on KEGG's reference pathway by orthology. The organism may not use every step.
Class: Genetic Information Processing > Translation

Genes:
  rRNA-BT0003 (BT_r0003): 16S ribosomal RNA [K01977]
  rRNA-BT0006 (BT_r0006): 16S ribosomal RNA [K01977]
  rRNA-BT0002 (BT_r0002): 23S ribosomal RNA [K01980]
  rRNA-BT0005 (BT_r0005): 23S ribosomal RNA [K01980]
  rRNA-BT0001 (BT_r0001): 5S ribosomal RNA [K01985]
  rRNA-BT0004 (BT_r0004): 5S ribosomal RNA [K01985]
  rpsA (BT_0086): 30S ribosomal protein S1 [K02945]
  rpsB (BT_0912): 30S ribosomal protein S2 [K02967]
  rpsC (BT_1512): 30S ribosomal protein S3 [K02982]
  rpsD (BT_1158): 30S ribosomal protein S4 [K02986]
  rpsE (BT_1501): 30S ribosomal protein S5 [K02988]
  rpsF (BT_0814): 30S ribosomal protein S6 [K02990]
  rpsG (BT_1522): 30S ribosomal protein S7 [K02992]
  rpsH (BT_1504): 30S ribosomal protein S8 [K02994]
  rpsI (BT_1476): 30S ribosomal protein S9 [K02996]
  rpsJ (BT_1519): 30S ribosomal protein S10 [K02946]
  rpsK (BT_1495): 30S ribosomal protein S11 [K02948]
  rpsL (BT_1523): 30S ribosomal protein S12 [K02950]
  rpsM (BT_1496): 30S ribosomal protein S13 [K02952]
  rpsN (BT_1505): 30S ribosomal protein S14 [K02954]
  rpsO (BT_0233): 30S ribosomal protein S15 [K02956]
  rpsP (BT_2573): 30S ribosomal protein S16 [K02959]
  rpsQ (BT_1509): 30S ribosomal protein S17 [K02961]
  rpsR (BT_0813): 30S ribosomal protein S18 [K02963]
  rpsS (BT_1514): 30S ribosomal protein S19 [K02965]
  rpsT (BT_0127): 30S ribosomal protein S20 [K02968]
  rpsU (BT_0146): 30S ribosomal protein S21 [K02970]
  rplA (BT_0892): 50S ribosomal protein L1 [K02863]
  rplB (BT_1515): 50S ribosomal protein L2 [K02886]
  rplC (BT_1518): 50S ribosomal protein L3 [K02906]
  rplD (BT_1517): 50S ribosomal protein L4 [K02926]
  rplE (BT_1506): 50S ribosomal protein L5 [K02931]
  rplF (BT_1503): 50S ribosomal protein L6 [K02933]
  rplI (BT_0811): 50S ribosomal protein L9 [K02939]
  rplJ (BT_0893): 50S ribosomal protein L10 [K02864]
  rplK (BT_0891): 50S ribosomal protein L11 [K02867]
  rplL (BT_0894): 50S ribosomal protein L7/L12 [K02935]
  rplM (BT_1475): 50S ribosomal protein L13 [K02871]
  rplN (BT_1508): 50S ribosomal protein L14 [K02874]
  rplO (BT_1499): 50S ribosomal protein L15 [K02876]
  rplP (BT_1511): 50S ribosomal protein L16 [K02878]
  rplQ (BT_1493): 50S ribosomal protein L17 [K02879]
  rplR (BT_1502): 50S ribosomal protein L18 [K02881]
  rplS (BT_2546): 50S ribosomal protein L19 [K02884]
  rplT (BT_0098): 50S ribosomal protein L20 [K02887]
  rplU (BT_0151): 50S ribosomal protein L21 [K02888]
  rplV (BT_1513): 50S ribosomal protein L22 [K02890]
  rplW (BT_1516): 50S ribosomal protein L23 [K02892]
  rplX (BT_1507): 50S ribosomal protein L24 [K02895]
  rplY (BT_0726): 50S ribosomal protein L25 [K02897]
  rpmA (BT_0152): 50S ribosomal protein L27 [K02899]
  rpmB (BT_2558): 50S ribosomal protein L28 [K02902]
  rpmC (BT_1510): 50S ribosomal protein L29 [K02904]
  rpmD (BT_1500): 50S ribosomal protein L30 [K02907]
  rpmE (BT_2412): 50S ribosomal protein L31 [K02909]
  rpmF3 (BT_2448): 50S ribosomal protein L32 [K02911]
  rpmF2 (BT_2449): 50S ribosomal protein L32 [K02911]
  rpmF1 (BT_2450): 50S ribosomal protein L32 [K02911]
  rpmG (BT_1132): 50S ribosomal protein L33 [K02913]
  rpmH (BT_1887): 50S ribosomal protein L34 [K02914]
  rpmI (BT_0099): 50S ribosomal protein L35 [K02916]
  rpmJ (BT_2059): 50S ribosomal protein L36 [K02919]
